Gut microbiome atlas model msp_0266: Fructose and mannose metabolism
Organism: Fusobacterium ulcerans (metagenomic species pangenome msp_0266)
12 reactions.
The model file names no subsystems; reactions are grouped by the subsystem or pathway that their identifiers have in BiGG, VMH, KEGG or MetaCyc, so a group may be only a fragment of its pathway.

1. GTP:alpha-D-mannose-1-phosphate guanylyltransferase (rxn00641), EC 2.7.7.13
   GTP + D-Mannose1-phosphate <-> PPi + GDP-mannose  (cytosol)

2. alpha-D-Glucose:NADP+ 1-oxidoreductase (rxn01310), EC 1.1.1.21
   NADPH + D-Glucose + H+ -> NADP + Sorbitol  (cytosol)

3. D-Glucitol:NAD+ 2-oxidoreductase (rxn00634), EC 1.1.1.14, 1.1.1.15
   NAD + Sorbitol <-> NADH + H+ + D-Fructose  (cytosol)

4. Protein-N(pai)-phosphohistidine:sugar N(pai)-phosphotransferase (rxn06348), EC 2.7.1.69
   H+ + D-Fructose + Protein N-pros-phosphohistidine -> D-fructose-1-phosphate + Protein histidine  (cytosol)

5. ATP:D-fructose-1-phosphate 6-phosphotransferase (rxn01492), EC 2.7.1.56
   ATP + D-fructose-1-phosphate -> ADP + D-fructose-1,6-bisphosphate  (cytosol)

6. D-Fructose 1-phosphate D-glyceraldehyde-3-phosphate-lyase (rxn01870), EC 4.1.2.13
   D-fructose-1-phosphate -> Glycerone-phosphate + D-Glyceraldehyde  (cytosol)

7. L-Fuculose-1-phosphate lactaldehyde-lyase (rxn01620), EC 4.1.2.17
   L-Fuculose1-phosphate <-> Glycerone-phosphate + L-Lactaldehyde  (cytosol)

8. rxn01619, EC 4.1.2.-
   2-Dehydro-3-deoxy-L-rhamnonate <-> Pyruvate + L-Lactaldehyde  (cytosol)

9. L-Fucose ketol-isomerase (rxn02263), EC 5.3.1.25
   L-Fucose <-> L-Fuculose  (cytosol)

10. GDP-L-fucose:NADP+ 4-oxidoreductase (3,5-epimerizing) (rxn03962), EC 1.1.1.271
   NADPH + H+ + GDP-4-dehydro-D-rhamnose -> NADP + GDP-L-fucose  (cytosol)

11. Protein-N(pai)-phosphohistidine:sugar N(pai)-phosphotransferase (rxn06201), EC 2.7.1.69
   H+ + D-Mannose + Protein N-pros-phosphohistidine -> D-mannose-6-phosphate + Protein histidine  (cytosol)

12. L-fucose:NAD+ 1-oxidoreductase (rxn14044), EC 1.1.1.122
   NAD + L-Fucose <-> NADH + H+ + L-Fucono-1,5-lactone  (cytosol)